One subsystem of SRR9220809.asm1 (Gibbons-Lab/2021_microbiome_course_data), a genome-scale metabolic model of an organism or community that the file does not name: 3 reactions and 2 genes.
The model file names no subsystems; reactions are grouped by the subsystem or pathway that their identifiers have in BiGG, VMH, KEGG or MetaCyc, so a group may be only a fragment of its pathway.

- D-Glucose 6-phosphate → 1D-myo-Inositol 1-phosphate in the cytosol. Myo Inositol 1 phosphate synthase (EC 5.5.1.4), encoded by k141_33_195.
- D-Glucose 6-phosphate ⇌ 1D-myo-Inositol 3-phosphate in the cytosol. 1D-myo-inositol-3-phosphate lyase (isomerizing) (EC 5.5.1.4), encoded by k141_33_195.
- H2O + 1D-myo-Inositol 3-phosphate → Myo-Inositol + Phosphate in the cytosol. 1D-myo-Inositol 3-phosphate phosphohydrolase (EC 3.1.3.25), encoded by k141_35_453.

Subsystem: Inositol phosphate metabolism